SRR9206183.asm1 (Gibbons-Lab/2021_microbiome_course_data): Mannan Metabolism
Organism: an organism or community that the file does not name
3 reactions and 1 gene.
The model file names no subsystems; reactions are grouped by the subsystem or pathway that their identifiers have in BiGG, VMH, KEGG or MetaCyc, so a group may be only a fragment of its pathway.

1. Mannase (MANA3)
   H2O + Mannotetraose -> D-Mannose + Mannotriose (beta-1,4)  (cytosol)
   Genes: k141_26_5

2. Mannase (MANA2)
   H2O + Mannotriose (beta-1,4) -> D-Mannose + Mannobiose (beta-1,4)  (cytosol)
   Genes: k141_26_5

3. Mannase (MANA1)
   H2O + Mannobiose (beta-1,4) -> 2 D-Mannose  (cytosol)
   Genes: k141_26_5